PWY-8328 in an organism or community that the file does not name
Subsystem of SRR22360824_bin.17 (ParkinsonLab/Chicken_microbiome), a genome-scale metabolic model of an organism or community that the file does not name. It holds 3 reactions.

reaction | equation | compartment | EC | gene rule | PMID
Acetate:CoA ligase (AMP-forming) | ATP + CoA + Acetate -> PPi + H+ + AMP + Acetyl-CoA | cytosol | 6.2.1.1 | - | -
ATP:acetate adenylyltransferase | ATP + Acetate -> PPi + Acetyl adenylate | cytosol | 6.2.1.1 | - | -
acetyl adenylate:CoA acetyltransferase | CoA + Acetyl adenylate -> H+ + AMP + Acetyl-CoA | cytosol | 6.2.1.1 | - | -